iCN718 strain model 470.2929: Tryptophan metabolism
Organism: Acinetobacter baumannii strain 470.2929
11 reactions and 18 genes.

reaction | equation | compartment | EC | gene rule | PMID
TRPTRS: Tryptophanyl-tRNA synthetase | ATP C10H12N5O13P3 + TRNA(Trp) + L-Tryptophan → AMP C10H12N5O7P + Diphosphate + L-Tryptophanyl-tRNA(Trp) | cytosol | 6.1.1.2 | ABAYE0788 | -
AMID3: Amidase | H2O + Indole 3 acetamide C10H10N2O ⇌ Indole 3 acetate C10H8NO2 + Ammonium | cytosol | 3.5.1.4 | ABAYE1700 or ABAYE2422 | -
LFORKYNHYD: L-Formylkynurenine hydrolase | L Formylkynurenine C11H12N2O4 + H2O ⇌ L-Alanine + H+ + N-Formylanthranilate | cytosol | 3.7.1.3 | ABAYE1599 | -
KYN: Kynureninase | L Kynurenine C10H12N2O3 + H2O ⇌ L-Alanine + Anthranilate + H+ | cytosol | 3.7.1.3 | ABAYE1599 | -
HKYNH: 3 Hydroxy L kynurenine hydrolase | H2O + 3 Hydroxy L kynurenine C10H12N2O4 ⇌ 3 Hydroxyanthranilate C7H7NO3 + L-Alanine | cytosol | 3.7.1.3 | ABAYE1599 | -
CTLSE | 2 3 Hydroxyanthranilate C7H7NO3 + 2 O2 → Cinnavalinante + 2 Hydrogen peroxide | cytosol | - | ABAYE2270 or ABAYE2342 or ABAYE3366 | -
INDPYRD: Indole 3 pyruvate decarboxylase | H+ + Indolepyruvate C11H8NO3 ⇌ CO2 + Indole 3 acetaldehyde C10H9NO | cytosol | 4.1.1.43, 4.1.1.74 | ABAYE1030 | -
ALDD20x: Aldehyde dehydrogenase (indole-3-acetaldehyde, NAD) | H2O + Indole 3 acetaldehyde C10H9NO + NAD+ → 2 H+ + Indole 3 acetate C10H8NO2 + NADH | cytosol | 1.2.1.3 | ABAYE1028 or ABAYE1460 or ABAYE2333 or ABAYE2837 | -
ALDD20y: Aldehyde dehydrogenase  indole 3 acetaldehyde  NADP | H2O + Indole 3 acetaldehyde C10H9NO + NADP+ → 2 H+ + Indole 3 acetate C10H8NO2 + NADPH | cytosol | 1.2.1.5 | ABAYE1028 or ABAYE1460 or ABAYE2333 or ABAYE2837 | -
ODH2E | 2 Oxoadipate + CoA + NAD+ → CO2 + Glutaryl-CoA mitochondria + NADH | cytosol | - | ABAYE0780 | -
MTFF | 5-Methyltetrahydrofolate + 3-(2-Aminoethyl)-1H-indol-5-ol ⇌ 5-Formyltetrahydrofolate + H2O + 5-MeOT | cytosol | - | ABAYE0624 or ABAYE2481 or ABAYE2566 or ABAYE2771 or ABAYE2871 | -